Streptomycin biosynthesis - Candidatus Kinetoplastidibacterium crithidiae (ex Angomonas deanei ATCC 30255)
KEGG pathway kci00521
Organism: Candidatus Kinetoplastidibacterium crithidiae (ex Angomonas deanei ATCC 30255) (Prokaryotes > Bacteria > Betaproteobacteria > Kinetoplastidibacterium)
Derived from the reference map by orthology, which does not show that the pathway is active here.
Class: Metabolism > Biosynthesis of other secondary metabolites

[dTDP-L-Rha biosynthesis, Glc-1P => dTDP-L-Rha (module M00793, partly present)]
Step 1: D-Glucose 1-phosphate => dTDP-glucose. Reaction R02328. No gene is listed for this step.
Step 2: dTDP-glucose => dTDP-4-oxo-6-deoxy-D-glucose. dTDP-glucose <=> dTDP-4-oxo-6-deoxy-D-glucose + H2O (R06513, EC 4.2.1.46). Catalysed by dTDP-glucose 4,6-dehydratase: rfbB (CKCE_0765).
Step 3: dTDP-4-oxo-6-deoxy-D-glucose <=> dTDP-4-dehydro-beta-L-rhamnose (R06514, EC 5.1.3.13). Catalysed by dTDP-4-dehydrorhamnose 3,5-epimerase: CKCE_0763.
Step 4: dTDP-4-dehydro-beta-L-rhamnose => dTDP-L-rhamnose. dTDP-L-rhamnose + NADP+ <=> dTDP-4-dehydro-beta-L-rhamnose + NADPH + H+ (R02777, EC 1.1.1.133). Catalysed by dTDP-4-dehydrorhamnose reductase: CKCE_0764.

[Further reactions]
  1D-myo-Inositol 3-phosphate => myo-Inositol. 1D-myo-Inositol 3-phosphate + H2O <=> myo-Inositol + Orthophosphate (R01187, EC 3.1.3.25). Catalysed by myo-inositol-1(or 4)-monophosphatase: CKCE_0720, suhB (CKCE_0773).
